One subsystem of AGORA2 Escherichia coli MP021017 9, a genome-scale metabolic model of Escherichia coli MP021017 9, version 2.01: 133 reactions and 15 genes.

- 10-methyl-trans-undec-2-enoyl-ACP + H+ + NADH => 10-methyl-undecanoyl-ACP + NAD+ in the cytosol. 10-methyl-trans-undec-2-enoyl-ACPNAD+ oxidoreductase (A-specific) (EC 1.3.1.9), encoded by ECMP0210179_RS06800.
- 10-methyl-undecanoyl-ACP + H+ + Malonyl-[acyl-carrier protein] => 12-methyl-3-oxo-tridecanoyl-ACP + acyl carrier protein + CO2 in the cytosol. 10-methyl-undecanoyl-ACPmalonyl-[acyl-carrier-protein] C-acyltransferase (decarboxylating) (EC 2.3.1.41), encoded by ECMP0210179_RS05685 and ECMP0210179_RS05665.
- 12-methyl-3-oxo-tridecanoyl-ACP + H+ + NADPH <=> 12-methyl-3-hydroxy-tridecanoyl-ACP + NADP+ in the cytosol. 12-methyl-3-oxo-tridecanoyl-ACPNADP+ oxidoreductase (EC 1.1.1.100), encoded by ECMP0210179_RS05675 or ECMP0210179_RS23845.
- acyl carrier protein + CO2 + H2O + Myristoyl-ACP (n-C14:0ACP) + 2 NADP+ => Dodecanoyl-ACP (n-C12:0ACP) + 3 H+ + Malonyl-[acyl-carrier protein] + 2 NADPH in the cytosol. Fatty-acyl-ACP synthase (n-C14:0ACP), reversed, no gene assigned.
- Dodecanoyl-ACP (n-C12:0ACP) + H+ + Malonyl-[acyl-carrier protein] => 3-Oxotetradecanoyl-[acyl-carrier protein] + acyl carrier protein + CO2 in the cytosol. 3-oxoacyl-[acyl-carrier-protein] synthase (n-C14:0) (EC 2.3.1.41), encoded by (ECMP0210179_RS05685 and ECMP0210179_RS05665) or ECMP0210179_RS12895.
- 3-Oxotetradecanoyl-[acyl-carrier protein] + H+ + NADPH <=> (R)-3-Hydroxytetradecanoyl-[acyl-carrier protein] + NADP+ in the cytosol. 3-oxoacyl-[acyl-carrier-protein] reductase (n-C14:0) (EC 1.1.1.100), encoded by ECMP0210179_RS23845 or ECMP0210179_RS05675.
- (R)-3-Hydroxytetradecanoyl-[acyl-carrier protein] => H2O + trans-Tetradec-2-enoyl-[acyl-carrier protein] in the cytosol. 3-hydroxyacyl-[acyl-carrier-protein] dehydratase (n-C14:0) (EC 4.2.1.59), no gene assigned.
- H+ + NADH + trans-Tetradec-2-enoyl-[acyl-carrier protein] => Myristoyl-ACP (n-C14:0ACP) + NAD+ in the cytosol. enoyl-[acyl-carrier-protein] reductase (NADH) (n-C14:0) (EC 1.3.1.9), encoded by ECMP0210179_RS06800.
- H+ + Malonyl-[acyl-carrier protein] + Myristoyl-ACP (n-C14:0ACP) => 3-Oxohexadecanoyl-[acyl-carrier protein] + acyl carrier protein + CO2 in the cytosol. 3-oxoacyl-[acyl-carrier-protein] synthase (n-C16:0) (EC 2.3.1.41), encoded by (ECMP0210179_RS05685 and ECMP0210179_RS05665) or ECMP0210179_RS12895.
- 3-Oxohexadecanoyl-[acyl-carrier protein] + H+ + NADPH <=> R-3-hydroxypalmitoyl-[acyl-carrier protein] + NADP+ in the cytosol. 3-oxoacyl-[acyl-carrier-protein] reductase (n-C16:0) (EC 1.1.1.100), encoded by ECMP0210179_RS23845 or ECMP0210179_RS05675.
- R-3-hydroxypalmitoyl-[acyl-carrier protein] => H2O + trans-Hexadec-2-enoyl-[acyl-carrier protein] in the cytosol. 3-hydroxyacyl-[acyl-carrier-protein] dehydratase (n-C16:0) (EC 4.2.1.59), no gene assigned.
- H+ + NADH + trans-Hexadec-2-enoyl-[acyl-carrier protein] => NAD+ + Palmitoyl-ACP (n-C16:0ACP) in the cytosol. enoyl-[acyl-carrier-protein] reductase (NADH) (n-C16:0) (EC 1.3.1.9), encoded by ECMP0210179_RS06800.
- H+ + Malonyl-[acyl-carrier protein] + Palmitoyl-ACP (n-C16:0ACP) => 3-Oxooctadecanoyl-[acyl-carrier protein] + acyl carrier protein + CO2 in the cytosol. 3-oxoacyl-[acyl-carrier-protein] synthase (n-C18:0) (EC 2.3.1.41), encoded by ECMP0210179_RS05685 and ECMP0210179_RS05665.
- 3-Oxooctadecanoyl-[acyl-carrier protein] + H+ + NADPH <=> (R)-3-Hydroxyoctadecanoyl-[acyl-carrier protein] + NADP+ in the cytosol. 3-oxoacyl-[acyl-carrier-protein] reductase (n-C18:0) (EC 1.1.1.100), encoded by ECMP0210179_RS05675 or ECMP0210179_RS23845.
- (R)-3-Hydroxyoctadecanoyl-[acyl-carrier protein] => H2O + trans-octadec-2-enoyl-[acyl-carrier protein] in the cytosol. 3-hydroxyacyl-[acyl-carrier-protein] dehydratase (n-C18:0) (EC 4.2.1.59), no gene assigned.
- H+ + NADH + trans-octadec-2-enoyl-[acyl-carrier protein] => NAD+ + Octadecanoyl-ACP (n-C18:0ACP) in the cytosol. enoyl-[acyl-carrier-protein] reductase (NADH) (n-C18:0) (EC 1.3.1.9), encoded by ECMP0210179_RS06800.
- H+ + Malonyl-[acyl-carrier protein] + Octanoyl-ACP (n-C8:0ACP) => 3-Oxodecanoyl-[acyl-carrier protein] + acyl carrier protein + CO2 in the cytosol. 3-oxoacyl-[acyl-carrier-protein] synthase (n-C10:0) (EC 2.3.1.41), encoded by (ECMP0210179_RS05665 and ECMP0210179_RS05685) or ECMP0210179_RS12895.
- 3-Oxodecanoyl-[acyl-carrier protein] + H+ + NADPH <=> (R)-3-Hydroxydecanoyl-[acyl-carrier protein] + NADP+ in the cytosol. 3-oxoacyl-[acyl-carrier-protein] reductase (n-C10:0) (EC 1.1.1.100), encoded by ECMP0210179_RS23845 or ECMP0210179_RS05675.
- (R)-3-Hydroxydecanoyl-[acyl-carrier protein] => H2O + trans-Dec-2-enoyl-[acyl-carrier protein] in the cytosol. 3-hydroxyacyl-[acyl-carrier-protein] dehydratase (n-C10:0) (EC 4.2.1.59), no gene assigned.
- H+ + NADH + trans-Dec-2-enoyl-[acyl-carrier protein] => Decanoyl-ACP (n-C10:0ACP) + NAD+ in the cytosol. enoyl-[acyl-carrier-protein] reductase (NADH) (n-C10:0) (EC 1.3.1.9), encoded by ECMP0210179_RS06800.
- Decanoyl-ACP (n-C10:0ACP) + H+ + Malonyl-[acyl-carrier protein] => 3-Oxododecanoyl-[acyl-carrier protein] + acyl carrier protein + CO2 in the cytosol. 3-oxoacyl-[acyl-carrier-protein] synthase (n-C12:0) (EC 2.3.1.41), encoded by (ECMP0210179_RS05685 and ECMP0210179_RS05665) or ECMP0210179_RS12895.
- 3-Oxododecanoyl-[acyl-carrier protein] + H+ + NADPH <=> (R)-3-Hydroxydodecanoyl-[acyl-carrier protein] + NADP+ in the cytosol. 3-oxoacyl-[acyl-carrier-protein] reductase (n-C12:0) (EC 1.1.1.100), encoded by ECMP0210179_RS23845 or ECMP0210179_RS05675.
- (R)-3-Hydroxydodecanoyl-[acyl-carrier protein] => H2O + trans-Dodec-2-enoyl-[acyl-carrier protein] in the cytosol. 3-hydroxyacyl-[acyl-carrier-protein] dehydratase (n-C12:0) (EC 4.2.1.59), no gene assigned.
- H+ + NADH + trans-Dodec-2-enoyl-[acyl-carrier protein] => Dodecanoyl-ACP (n-C12:0ACP) + NAD+ in the cytosol. enoyl-[acyl-carrier-protein] reductase (NADH) (n-C12:0) (EC 1.3.1.9), encoded by ECMP0210179_RS06800.
- 10-methyl-dodecanoyl-ACP + H+ + Malonyl-[acyl-carrier protein] => 12-methyl-3-oxo-tetra-decanoyl-ACP + acyl carrier protein + CO2 in the cytosol. 10-methyl-dodecanoyl-ACPmalonyl-[acyl-carrier-protein] C-acyltransferase (decarboxylating) (EC 2.3.1.41), encoded by ECMP0210179_RS05685 and ECMP0210179_RS05665.
- 12-methyl-3-oxo-tetra-decanoyl-ACP + H+ + NADPH <=> 12-methyl-3-hydroxy-tetra-decanoyl-ACP + NADP+ in the cytosol. 12-methyl-3-oxo-tetra-decanoyl-ACPNADP+ oxidoreductase (EC 1.1.1.100), encoded by ECMP0210179_RS23845 or ECMP0210179_RS05675.
- 12-methyl-3-hydroxy-tetra-decanoyl-ACP => 12-methyl-trans-tetra-dec-2-enoyl-ACP + H2O in the cytosol. 12-methyl-3-hydroxy-tetra-decanoyl-ACP hydro-lyase (EC 4.2.1.59), no gene assigned.
- 12-methyl-trans-tetra-dec-2-enoyl-ACP + H+ + NADH => 12-methyl-tetra-decanoyl-ACP + NAD+ in the cytosol. 12-methyl-trans-tetra-dec-2-enoyl-ACPNAD+ oxidoreductase (A-specific) (EC 1.3.1.9), encoded by ECMP0210179_RS06800.
- 12-methyl-tetra-decanoyl-ACP + H+ + Malonyl-[acyl-carrier protein] => 14-methyl-3-oxo-hexa-decanoyl-ACP + acyl carrier protein + CO2 in the cytosol. 12-methyl-tetra-decanoyl-ACPmalonyl-[acyl-carrier-protein] C-acyltransferase (decarboxylating) (EC 2.3.1.41), encoded by ECMP0210179_RS05665 and ECMP0210179_RS05685.
- 14-methyl-3-oxo-hexa-decanoyl-ACP + H+ + NADPH <=> 14-methyl-3-hydroxy-hexa-decanoyl-ACP + NADP+ in the cytosol. 14-methyl-3-oxo-hexa-decanoyl-ACPNADP+ oxidoreductase (EC 1.1.1.100), encoded by ECMP0210179_RS05675 or ECMP0210179_RS23845.
- 14-methyl-3-hydroxy-hexa-decanoyl-ACP => 14-methyl-trans-hexa-dec-2-enoyl-ACP + H2O in the cytosol. 14-methyl-3-hydroxy-hexa-decanoyl-ACP hydro-lyase (EC 4.2.1.59), no gene assigned.
- 14-methyl-trans-hexa-dec-2-enoyl-ACP + H+ + NADH => 14-methyl-hexa-decanoyl-ACP + NAD+ in the cytosol. 14-methyl-trans-hexa-dec-2-enoyl-ACPNAD+ oxidoreductase (A-specific) (EC 1.3.1.9), encoded by ECMP0210179_RS06800.
- 11-methyl-dodecanoyl-ACP + H+ + Malonyl-[acyl-carrier protein] => 13-methyl-3-oxo-tetra-decanoyl-ACP + acyl carrier protein + CO2 in the cytosol. 11-methyl-dodecanoyl-ACPmalonyl-[acyl-carrier-protein] C-acyltransferase (decarboxylating) (EC 2.3.1.41), encoded by ECMP0210179_RS05685 and ECMP0210179_RS05665.
- 13-methyl-3-oxo-tetra-decanoyl-ACP + H+ + NADPH <=> 13-methyl-3-hydroxy-tetra-decanoyl-ACP + NADP+ in the cytosol. 13-methyl-3-oxo-tetra-decanoyl-ACPNADP+ oxidoreductase (EC 1.1.1.100), encoded by ECMP0210179_RS05675 or ECMP0210179_RS23845.
- 13-methyl-3-hydroxy-tetra-decanoyl-ACP => 13-methyl-trans-tetra-dec-2-enoyl-ACP + H2O in the cytosol. 13-methyl-3-hydroxy-tetra-decanoyl-ACP hydro-lyase (EC 4.2.1.59), no gene assigned.
- 13-methyl-trans-tetra-dec-2-enoyl-ACP + H+ + NADH => 13-methyl-tetra-decanoyl-ACP + NAD+ in the cytosol. 13-methyl-trans-tetra-dec-2-enoyl-ACPNAD+ oxidoreductase (A-specific) (EC 1.3.1.9), encoded by ECMP0210179_RS06800.
- 13-methyl-tetra-decanoyl-ACP + H+ + Malonyl-[acyl-carrier protein] => 15-methyl-3-oxo-hexa-decanoyl-ACP + acyl carrier protein + CO2 in the cytosol. 13-methyl-tetra-decanoyl-ACPmalonyl-[acyl-carrier-protein] C-acyltransferase (decarboxylating) (EC 2.3.1.41), encoded by ECMP0210179_RS05665 and ECMP0210179_RS05685.
- 15-methyl-3-oxo-hexa-decanoyl-ACP + H+ + NADPH <=> 15-methyl-3-hydroxy-hexa-decanoyl-ACP + NADP+ in the cytosol. 15-methyl-3-oxo-hexa-decanoyl-ACPNADP+ oxidoreductase (EC 1.1.1.100), encoded by ECMP0210179_RS23845 or ECMP0210179_RS05675.
- 15-methyl-3-hydroxy-hexa-decanoyl-ACP => 15-methyl-trans-hexa-dec-2-enoyl-ACP + H2O in the cytosol. 15-methyl-3-hydroxy-hexa-decanoyl-ACP hydro-lyase (EC 4.2.1.59), no gene assigned.
- 15-methyl-trans-hexa-dec-2-enoyl-ACP + H+ + NADH => 15-methyl-hexa-decanoyl-ACP + NAD+ in the cytosol. 15-methyl-trans-hexa-dec-2-enoyl-ACPNAD+ oxidoreductase (A-specific) (EC 1.3.1.9), encoded by ECMP0210179_RS06800.
- 12-methyl-tridecanoyl-ACP + H+ + Malonyl-[acyl-carrier protein] => 14-methyl-3-oxo-pentadecanoyl-ACP + acyl carrier protein + CO2 in the cytosol. 12-methyl-tridecanoyl-ACPmalonyl-[acyl-carrier-protein] C-acyltransferase (decarboxylating) (EC 2.3.1.41), encoded by ECMP0210179_RS05685 and ECMP0210179_RS05665.
- 14-methyl-3-oxo-pentadecanoyl-ACP + H+ + NADPH <=> 14-methyl-3-hydroxy-pentadecanoyl-ACP + NADP+ in the cytosol. 14-methyl-3-oxo-pentadecanoyl-ACPNADP+ oxidoreductase (EC 1.1.1.100), encoded by ECMP0210179_RS23845 or ECMP0210179_RS05675.
- 2-methylpropionyl-ACP,isobutyryl-ACP + H+ + Malonyl-[acyl-carrier protein] => 4-methyl-3-oxo-pentanoyl-ACP + acyl carrier protein + CO2 in the cytosol. 2-methylpropionyl-ACPmalonyl-[acyl-carrier-protein] C-acyltransferase (decarboxylating) (EC 2.3.1.41), encoded by ECMP0210179_RS05665 and ECMP0210179_RS05685.
- 4-methyl-3-oxo-pentanoyl-ACP + H+ + NADPH <=> 4-methyl-3-hydroxy-pentanoyl-ACP + NADP+ in the cytosol. 4-methyl-3-oxo-pentanoyl-ACPNADP+ oxidoreductase (EC 1.1.1.100), encoded by ECMP0210179_RS05675 or ECMP0210179_RS23845.
- 3-methylbutanoyl-ACP,isovaleryl-ACP + H+ + Malonyl-[acyl-carrier protein] => 5-methyl-3-oxo-hexanoyl-ACP + acyl carrier protein + CO2 in the cytosol. 3-methylbutanoyl-ACPmalonyl-[acyl-carrier-protein] C-acyltransferase (decarboxylating) (EC 2.3.1.41), encoded by ECMP0210179_RS05665 and ECMP0210179_RS05685.
- 5-methyl-3-oxo-hexanoyl-ACP + H+ + NADPH <=> 5-methyl-3-hydroxy-hexanoyl-ACP + NADP+ in the cytosol. 5-methyl-3-oxo-hexanoyl-ACPNADP+ oxidoreductase (EC 1.1.1.100), encoded by ECMP0210179_RS23845 or ECMP0210179_RS05675.
- 5-methyl-3-hydroxy-hexanoyl-ACP => 5-methyl-trans-hex-2-enoyl-ACP + H2O in the cytosol. 5-methyl-3-hydroxy-hexanoyl-ACP hydro-lyase (EC 4.2.1.59), no gene assigned.
- 5-methyl-trans-hex-2-enoyl-ACP + H+ + NADH => 5-methyl-hexanoyl-ACP + NAD+ in the cytosol. 5-methyl-trans-hex-2-enoyl-ACPNAD+ oxidoreductase (A-specific) (EC 1.3.1.9), encoded by ECMP0210179_RS06800.
- 5-methyl-hexanoyl-ACP + H+ + Malonyl-[acyl-carrier protein] => 7-methyl-3-oxo-octanoyl-ACP + acyl carrier protein + CO2 in the cytosol. 5-methyl-hexanoyl-ACPmalonyl-[acyl-carrier-protein] C-acyltransferase (decarboxylating) (EC 2.3.1.41), encoded by ECMP0210179_RS05665 and ECMP0210179_RS05685.
- 7-methyl-3-oxo-octanoyl-ACP + H+ + NADPH <=> 7-methyl-3-hydroxy-octanoyl-ACP + NADP+ in the cytosol. 7-methyl-3-oxo-octanoyl-ACPNADP+ oxidoreductase (EC 1.1.1.100), encoded by ECMP0210179_RS05675 or ECMP0210179_RS23845.
- 7-methyl-3-hydroxy-octanoyl-ACP => 7-methyl-trans-oct-2-enoyl-ACP + H2O in the cytosol. 7-methyl-3-hydroxy-octanoyl-ACP hydro-lyase (EC 4.2.1.59), no gene assigned.
- 7-methyl-trans-oct-2-enoyl-ACP + H+ + NADH => 7-methyl-octanoyl-ACP + NAD+ in the cytosol. 7-methyl-trans-oct-2-enoyl-ACPNAD+ oxidoreductase (A-specific) (EC 1.3.1.9), encoded by ECMP0210179_RS06800.
- 7-methyl-octanoyl-ACP + H+ + Malonyl-[acyl-carrier protein] => 9-methyl-3-oxo-decanoyl-ACP + acyl carrier protein + CO2 in the cytosol. 7-methyl-octanoyl-ACPmalonyl-[acyl-carrier-protein] C-acyltransferase (decarboxylating) (EC 2.3.1.41), encoded by ECMP0210179_RS05685 and ECMP0210179_RS05665.
- 9-methyl-3-oxo-decanoyl-ACP + H+ + NADPH <=> 9-methyl-3-hydroxy-decanoyl-ACP + NADP+ in the cytosol. 9-methyl-3-oxo-decanoyl-ACPNADP+ oxidoreductase (EC 1.1.1.100), encoded by ECMP0210179_RS23845 or ECMP0210179_RS05675.
- 9-methyl-3-hydroxy-decanoyl-ACP => 9-methyl-trans-dec-2-enoyl-ACP + H2O in the cytosol. 9-methyl-3-hydroxy-decanoyl-ACP hydro-lyase (EC 4.2.1.59), no gene assigned.
- 9-methyl-trans-dec-2-enoyl-ACP + H+ + NADH => 9-methyl-decanoyl-ACP + NAD+ in the cytosol. 9-methyl-trans-dec-2-enoyl-ACPNAD+ oxidoreductase (A-specific) (EC 1.3.1.9), encoded by ECMP0210179_RS06800.
- 9-methyl-decanoyl-ACP + H+ + Malonyl-[acyl-carrier protein] => 11-methyl-3-oxo-dodecanoyl-ACP + acyl carrier protein + CO2 in the cytosol. 9-methyl-decanoyl-ACPmalonyl-[acyl-carrier-protein] C-acyltransferase (decarboxylating) (EC 2.3.1.41), encoded by ECMP0210179_RS05685 and ECMP0210179_RS05665.
- 11-methyl-3-oxo-dodecanoyl-ACP + H+ + NADPH <=> 11-methyl-3-hydroxy-dodecanoyl-ACP + NADP+ in the cytosol. 11-methyl-3-oxo-dodecanoyl-ACPNADP+ oxidoreductase (EC 1.1.1.100), encoded by ECMP0210179_RS23845 or ECMP0210179_RS05675.
- 11-methyl-3-hydroxy-dodecanoyl-ACP => 11-methyl-trans-dodec-2-enoyl-ACP + H2O in the cytosol. 11-methyl-3-hydroxy-dodecanoyl-ACP hydro-lyase (EC 4.2.1.59), no gene assigned.
- 11-methyl-trans-dodec-2-enoyl-ACP + H+ + NADH => 11-methyl-dodecanoyl-ACP + NAD+ in the cytosol. 11-methyl-trans-dodec-2-enoyl-ACPNAD+ oxidoreductase (A-specific) (EC 1.3.1.9), encoded by ECMP0210179_RS06800.
- 2-methylbutanoyl-ACP,2-methylbutyryl-ACP + H+ + Malonyl-[acyl-carrier protein] => 4-methyl-3-oxo-hexanoyl-ACP + acyl carrier protein + CO2 in the cytosol. 4-methyl-3-oxo-hexanoyl-ACPmalonyl-[acyl-carrier-protein] C-acyltransferase (decarboxylating) (EC 2.3.1.41), encoded by ECMP0210179_RS05685 and ECMP0210179_RS05665.
- 4-methyl-3-oxo-hexanoyl-ACP + H+ + NADPH <=> 4-methyl-3-hydroxy-hexanoyl-ACP + NADP+ in the cytosol. 4-methyl-3-oxo-hexanoyl-ACPNADP+ oxidoreductase (EC 1.1.1.100), encoded by ECMP0210179_RS05675 or ECMP0210179_RS23845.
- 4-methyl-3-hydroxy-hexanoyl-ACP => 4-methyl-trans-hex-2-enoyl-ACP + H2O in the cytosol. 4-methyl-3-hydroxy-hexanoyl-ACP hydro-lyase (EC 4.2.1.59), no gene assigned.
- 4-methyl-trans-hex-2-enoyl-ACP + H+ + NADH => 4-methyl-hexanoyl-ACP + NAD+ in the cytosol. 4-methyl-trans-hex-2-enoyl-ACPNAD+ oxidoreductase (A-specific) (EC 1.3.1.9), encoded by ECMP0210179_RS06800.
- 4-methyl-hexanoyl-ACP + H+ + Malonyl-[acyl-carrier protein] => 6-methyl-3-oxo-octanoyl-ACP + acyl carrier protein + CO2 in the cytosol. 4-methyl-hexanoyl-ACPmalonyl-[acyl-carrier-protein] C-acyltransferase (decarboxylating) (EC 2.3.1.41), encoded by ECMP0210179_RS05685 and ECMP0210179_RS05665.
- 6-methyl-3-oxo-octanoyl-ACP + H+ + NADPH <=> 6-methyl-3-hydroxy-octanoyl-ACP + NADP+ in the cytosol. 6-methyl-3-oxo-octanoyl-ACPNADP+ oxidoreductase (EC 1.1.1.100), encoded by ECMP0210179_RS23845 or ECMP0210179_RS05675.
- 6-methyl-3-hydroxy-octanoyl-ACP => 6-methyl-trans-oct-2-enoyl-ACP + H2O in the cytosol. 6-methyl-3-hydroxy-octanoyl-ACP hydro-lyase (EC 4.2.1.59), no gene assigned.
- 6-methyl-trans-oct-2-enoyl-ACP + H+ + NADH => 6-methyl-octanoyl-ACP + NAD+ in the cytosol. 6-methyl-trans-oct-2-enoyl-ACPNAD+ oxidoreductase (A-specific) (EC 1.3.1.9), encoded by ECMP0210179_RS06800.
- 6-methyl-octanoyl-ACP + H+ + Malonyl-[acyl-carrier protein] => 8-methyl-3-oxo-decanoyl-ACP + acyl carrier protein + CO2 in the cytosol. 6-methyl-octanoyl-ACPmalonyl-[acyl-carrier-protein] C-acyltransferase (decarboxylating) (EC 2.3.1.41), encoded by ECMP0210179_RS05685 and ECMP0210179_RS05665.
- 8-methyl-3-oxo-decanoyl-ACP + H+ + NADPH <=> 8-methyl-3-hydroxy-decanoyl-ACP + NADP+ in the cytosol. 8-methyl-3-oxo-decanoyl-ACPNADP+ oxidoreductase (EC 1.1.1.100), encoded by ECMP0210179_RS23845 or ECMP0210179_RS05675.
- 8-methyl-3-hydroxy-decanoyl-ACP => 8-methyl-trans-dec-2-enoyl-ACP + H2O in the cytosol. 8-methyl-3-hydroxy-decanoyl-ACP hydro-lyase (EC 4.2.1.59), no gene assigned.
- 8-methyl-trans-dec-2-enoyl-ACP + H+ + NADH => 8-methyl-decanoyl-ACP + NAD+ in the cytosol. 8-methyl-trans-dec-2-enoyl-ACPNAD+ oxidoreductase (A-specific) (EC 1.3.1.9), encoded by ECMP0210179_RS06800.
- 8-methyl-decanoyl-ACP + H+ + Malonyl-[acyl-carrier protein] => 10-methyl-3-oxo-dodecanoyl-ACP + acyl carrier protein + CO2 in the cytosol. 8-methyl-decanoyl-ACPmalonyl-[acyl-carrier-protein] C-acyltransferase (decarboxylating) (EC 2.3.1.41), encoded by ECMP0210179_RS05665 and ECMP0210179_RS05685.
- 10-methyl-3-oxo-dodecanoyl-ACP + H+ + NADPH <=> 10-methyl-3-hydroxy-dodecanoyl-ACP + NADP+ in the cytosol. 10-methyl-3-oxo-dodecanoyl-ACPNADP+ oxidoreductase (EC 1.1.1.100), encoded by ECMP0210179_RS23845 or ECMP0210179_RS05675.
- 10-methyl-3-hydroxy-dodecanoyl-ACP => 10-methyl-trans-dodec-2-enoyl-ACP + H2O in the cytosol. 10-methyl-3-hydroxy-dodecanoyl-ACP hydro-lyase (EC 4.2.1.59), no gene assigned.
- 10-methyl-trans-dodec-2-enoyl-ACP + H+ + NADH => 10-methyl-dodecanoyl-ACP + NAD+ in the cytosol. 10-methyl-trans-dodec-2-enoyl-ACPNAD+ oxidoreductase (A-specific) (EC 1.3.1.9), encoded by ECMP0210179_RS06800.
- 4-methyl-pentanoyl-ACP + H+ + Malonyl-[acyl-carrier protein] => 6-methyl-3-oxo-heptanoyl-ACP + acyl carrier protein + CO2 in the cytosol. 4-methyl-pentanoyl-ACPmalonyl-[acyl-carrier-protein] C-acyltransferase (decarboxylating) (EC 2.3.1.41), encoded by ECMP0210179_RS05665 and ECMP0210179_RS05685.
- 6-methyl-3-oxo-heptanoyl-ACP + H+ + NADPH <=> 6-methyl-3-hydroxy-heptanoyl-ACP + NADP+ in the cytosol. 6-methyl-3-oxo-heptanoyl-ACPNADP+ oxidoreductase (EC 1.1.1.100), encoded by ECMP0210179_RS05675 or ECMP0210179_RS23845.
- Butyryl-ACP (n-C4:0ACP) + H+ + Malonyl-[acyl-carrier protein] => 3-Oxohexanoyl-[acyl-carrier protein] + acyl carrier protein + CO2 in the cytosol. 3-oxoacyl-[acyl-carrier-protein] synthase (n-C6:0) (EC 2.3.1.41), encoded by (ECMP0210179_RS05665 and ECMP0210179_RS05685) or ECMP0210179_RS12895.
- 3-Oxohexanoyl-[acyl-carrier protein] + H+ + NADPH <=> (R)-3-Hydroxyhexanoyl-[acyl-carrier protein] + NADP+ in the cytosol. 3-oxoacyl-[acyl-carrier-protein] reductase (n-C6:0) (EC 1.1.1.100), encoded by ECMP0210179_RS05675 or ECMP0210179_RS23845.
- (R)-3-Hydroxyhexanoyl-[acyl-carrier protein] => H2O + trans-Hex-2-enoyl-[acyl-carrier protein] in the cytosol. 3-hydroxyacyl-[acyl-carrier-protein] dehydratase (n-C6:0) (EC 4.2.1.59), no gene assigned.
- H+ + NADH + trans-Hex-2-enoyl-[acyl-carrier protein] => Hexanoyl-ACP (n-C6:0ACP) + NAD+ in the cytosol. enoyl-[acyl-carrier-protein] reductase (NADH) (n-C6:0) (EC 1.3.1.9), encoded by ECMP0210179_RS06800.
- H+ + Hexanoyl-ACP (n-C6:0ACP) + Malonyl-[acyl-carrier protein] => 3-Oxooctanoyl-[acyl-carrier protein] + acyl carrier protein + CO2 in the cytosol. 3-oxoacyl-[acyl-carrier-protein] synthase (n-C8:0) (EC 2.3.1.41), encoded by (ECMP0210179_RS05685 and ECMP0210179_RS05665) or ECMP0210179_RS12895.
- 3-Oxooctanoyl-[acyl-carrier protein] + H+ + NADPH <=> (R)-3-Hydroxyoctanoyl-[acyl-carrier protein] + NADP+ in the cytosol. 3-oxoacyl-[acyl-carrier-protein] reductase (n-C8:0) (EC 1.1.1.100), encoded by ECMP0210179_RS23845 or ECMP0210179_RS05675.
- (R)-3-Hydroxyoctanoyl-[acyl-carrier protein] => H2O + trans-Oct-2-enoyl-[acyl-carrier protein] in the cytosol. 3-hydroxyacyl-[acyl-carrier-protein] dehydratase (n-C8:0) (EC 4.2.1.59), no gene assigned.
- H+ + NADH + trans-Oct-2-enoyl-[acyl-carrier protein] => NAD+ + Octanoyl-ACP (n-C8:0ACP) in the cytosol. enoyl-[acyl-carrier-protein] reductase (NADH) (n-C8:0) (EC 1.3.1.9), encoded by ECMP0210179_RS06800.
- 6-methyl-heptanoyl-ACP + H+ + Malonyl-[acyl-carrier protein] => 8-methyl-3-oxo-nonanoyl-ACP + acyl carrier protein + CO2 in the cytosol. 6-methyl-heptanoyl-ACPmalonyl-[acyl-carrier-protein] C-acyltransferase (decarboxylating) (EC 2.3.1.41), encoded by ECMP0210179_RS05685 and ECMP0210179_RS05665.
- 8-methyl-3-oxo-nonanoyl-ACP + H+ + NADPH <=> 8-methyl-3-hydroxy-nonanoyl-ACP + NADP+ in the cytosol. 8-methyl-3-oxo-nonanoyl-ACPNADP+ oxidoreductase (EC 1.1.1.100), encoded by ECMP0210179_RS05675 or ECMP0210179_RS23845.
- 8-methyl-nonanoyl-ACP + H+ + Malonyl-[acyl-carrier protein] => 10-methyl-3-oxo-undecanoyl-ACP + acyl carrier protein + CO2 in the cytosol. 8-methyl-nonanoyl-ACPmalonyl-[acyl-carrier-protein] C-acyltransferase (decarboxylating) (EC 2.3.1.41), encoded by ECMP0210179_RS05665 and ECMP0210179_RS05685.
- 10-methyl-3-oxo-undecanoyl-ACP + H+ + NADPH <=> 10-methyl-3-hydroxy-undecanoyl-ACP + NADP+ in the cytosol. 10-methyl-3-oxo-undecanoyl-ACPNADP+ oxidoreductase (EC 1.1.1.100), encoded by ECMP0210179_RS23845 or ECMP0210179_RS05675.
- Acetyl-ACP + H+ + Malonyl-[acyl-carrier protein] => acyl carrier protein + Acetoacetyl-ACP + CO2 in the cytosol. beta-ketoacyl-ACP synthase (EC 2.3.1.41), encoded by (ECMP0210179_RS05685 and ECMP0210179_RS05665) or ECMP0210179_RS12895.
- Acetoacetyl-ACP + H+ + NADPH <=> (3R)-3-Hydroxyacyl-[acyl-carrier protein] + NADP+ in the cytosol. 3-oxoacyl-[acyl-carrier-protein] reductase (n-C4:0) (EC 1.1.1.100), encoded by ECMP0210179_RS23845 or ECMP0210179_RS05675.
- (3R)-3-Hydroxyacyl-[acyl-carrier protein] => But-2-enoyl-[acyl-carrier protein] + H2O in the cytosol. 3-hydroxyacyl-[acyl-carrier-protein] dehydratase (n-C4:0) (EC 4.2.1.59), no gene assigned.
- But-2-enoyl-[acyl-carrier protein] + H+ + NADH => Butyryl-ACP (n-C4:0ACP) + NAD+ in the cytosol. enoyl-[acyl-carrier-protein] reductase (NADH) (n-C4:0) (EC 1.3.1.9), encoded by ECMP0210179_RS06800.
- 12-methyl-trans-tridec-2-enoyl-ACP + H+ + NADH => 12-methyl-tridecanoyl-ACP + NAD+ in the cytosol. 12-methyl-trans-tridec-2-enoyl-ACPNAD+ oxidoreductase (A-specific) (EC 1.3.1.9), encoded by ECMP0210179_RS06800.
- 14-methyl-trans-pentadec-2-enoyl-ACP + H+ + NADH => 14-methyl-pentadecanoyl-ACP + NAD+ in the cytosol. 14-methyl-trans-pentadec-2-enoyl-ACPNAD+ oxidoreductase (A-specific) (EC 1.3.1.9), encoded by ECMP0210179_RS06800.
- 4-methyl-trans-pent-2-enoyl-ACP + H+ + NADH => 4-methyl-pentanoyl-ACP + NAD+ in the cytosol. 4-methyl-trans-pent-2-enoyl-ACPNAD+ oxidoreductase (A-specific) (EC 1.3.1.9), encoded by ECMP0210179_RS06800.
- 6-methyl-trans-hept-2-enoyl-ACP + H+ + NADH => 6-methyl-heptanoyl-ACP + NAD+ in the cytosol. 6-methyl-trans-hept-2-enoyl-ACPNAD+ oxidoreductase (A-specific) (EC 1.3.1.9), encoded by ECMP0210179_RS06800.
- 8-methyl-trans-non-2-enoyl-ACP + H+ + NADH => 8-methyl-nonanoyl-ACP + NAD+ in the cytosol. 8-methyl-trans-non-2-enoyl-ACPNAD+ oxidoreductase (A-specific) (EC 1.3.1.9), encoded by ECMP0210179_RS06800.
- 2-Methylprop-2-enoyl-CoA + H2O => (S)-3-Hydroxyisobutyryl-CoA in the cytosol. 3-hydroxyacyl-CoA dehydratase (3-hydroxyisobutyryl-CoA) (EC 4.2.1.17), encoded by ECMP0210179_RS12995 or ECMP0210179_RS21640.
- (R)-3-hydroxybutanoyl-CoA(4-) <=> crotonoyl-CoA(4-) + H2O in the cytosol. 3-hydroxyacyl-CoA ((R)-3-hydroxybutanoyl-CoA) (EC 4.2.1.55), encoded by ECMP0210179_RS23835.
- (S)-3-hydroxybutanoyl-CoA(4-) <=> crotonoyl-CoA(4-) + H2O in the cytosol. 3-hydroxyacyl-CoA dehydratase (3-hydroxybutanoyl-CoA) (EC 4.2.1.17), encoded by ECMP0210179_RS12995 or ECMP0210179_RS21640.
- 2-methylcrotonoyl-CoA(4-) + H2O <=> (2S,3S)-3-hydroxy-2-methylbutanoyl-CoA(4-) in the cytosol. 2-Methylprop-2-enoyl-CoA (2-Methylbut-2-enoyl-CoA) (EC 4.2.1.17), encoded by ECMP0210179_RS21640 or ECMP0210179_RS12995.
- (2S,3S)-3-hydroxy-2-methylbutanoyl-CoA(4-) + NAD+ <=> 2-methylacetoacetyl-CoA(4-) + H+ + NADH in the cytosol. 3-hydroxyacyl-CoA dehydrogenase (2-Methylacetoacetyl-CoA) (EC 1.1.1.35), encoded by (unknown gene and (ECMP0210179_RS21640 or ECMP0210179_RS12995)) or (ECMP0210179_RS21640 or ECMP0210179_RS12995).
- ATP + CoA + tetradecanoate (n-C14:0) => AMP + Diphosphate + Tetradecanoyl-CoA (n-C14:0CoA) in the cytosol. Fatty-Acid- Coenzyme A Ligase (Tetradecanoate) (EC 6.2.1.3), encoded by ECMP0210179_RS10010 or WP_032194537.1 or ECMP0210179_RS17010 or ECMP0210179_RS17015.
- ATP + CoA + Hexadecanoate (n-C16:0) => AMP + Palmitoyl-CoA (n-C16:0CoA) + Diphosphate in the cytosol. C160 Fatty Acid Activation (EC 6.2.1.3), encoded by ECMP0210179_RS10010 or WP_032194537.1 or ECMP0210179_RS17010 or ECMP0210179_RS17015.
- ATP + CoA + Hexadecenoate (n-C16:1) <=> AMP + Hexadecenoyl-CoA (n-C16:1CoA) + Diphosphate in the cytosol. Fatty-Acid- Coenzyme A Ligase (Hexadecenoate), encoded by WP_032194537.1 or ECMP0210179_RS10010 or ECMP0210179_RS17015 or ECMP0210179_RS17010.
- ATP + CoA + octadecanoate (n-C18:0) => AMP + Diphosphate + Stearoyl-CoA (n-C18:0CoA) in the cytosol. C180 Fatty Acid Activation (EC 6.2.1.3), encoded by ECMP0210179_RS17015 or ECMP0210179_RS17010 or ECMP0210179_RS10010 or WP_032194537.1.
- ATP + CoA + octadecenoate (n-C18:1) => AMP + Octadecenoyl-CoA (n-C18:1CoA) + Diphosphate in the cytosol. C181 Fatty Acid Activation (EC 6.2.1.3), encoded by ECMP0210179_RS17010 or ECMP0210179_RS17015 or WP_032194537.1 or ECMP0210179_RS10010.
- ATP + CoA + Fatty acid (Anteiso-C15:0) <=> fa4coa,Anteiso-C15:0 CoA Anteisopentadecanoyl-CoA + AMP + Diphosphate in the cytosol. fatty-acid--CoA ligase (ANTEISO15) (EC 6.2.1.3), encoded by ECMP0210179_RS17010 or ECMP0210179_RS17015 or WP_032194537.1 or ECMP0210179_RS10010.
- ATP + CoA + Fatty acid (Anteiso-C17:0) <=> fa12coa,Anteiso-C17:0 CoA Anteisoheptadecanoyl-CoA + AMP + Diphosphate in the cytosol. fatty-acid--CoA ligase (ANTEISO17) (EC 6.2.1.3), encoded by ECMP0210179_RS17015 or ECMP0210179_RS17010 or WP_032194537.1 or ECMP0210179_RS10010.
- ATP + CoA + Fatty acid (Iso-C14:0) <=> AMP + fa1coa,Iso-C14:0 CoA Isotetradecanoyl-CoA + Diphosphate in the cytosol. fatty-acid--CoA ligase (ISO14) (EC 6.2.1.3), encoded by ECMP0210179_RS10010 or WP_032194537.1 or ECMP0210179_RS17010 or ECMP0210179_RS17015.
- ATP + CoA + Fatty acid (Iso-C15:0) <=> AMP + fa3coa,Iso-C15:0 CoA Isopentadecanoyl-CoA + Diphosphate in the cytosol. fatty-acid--CoA ligase (ISO15) (EC 6.2.1.3), encoded by ECMP0210179_RS10010 or WP_032194537.1 or ECMP0210179_RS17015 or ECMP0210179_RS17010.
- ATP + CoA + Fatty acid (iso-C16:0) <=> AMP + fa6coa,Iso-C16:0 CoA Isohexadecanoyl-CoA + Diphosphate in the cytosol. fatty-acid--CoA ligase (ISO16) (EC 6.2.1.3), encoded by WP_032194537.1 or ECMP0210179_RS10010 or ECMP0210179_RS17015 or ECMP0210179_RS17010.
- ATP + CoA + Fatty acid (Iso-C17:0) <=> AMP + fa11coa, Iso-C17:0 CoA Isoheptadecanoyl-CoA + Diphosphate in the cytosol. fatty-acid--CoA ligase (ISO17) (EC 6.2.1.3), encoded by ECMP0210179_RS17010 or ECMP0210179_RS17015 or WP_032194537.1 or ECMP0210179_RS10010.
- Acetoacetyl-CoA + H+ + NADH <=> (S)-3-hydroxybutanoyl-CoA(4-) + NAD+ in the cytosol. 3-hydroxyacyl-CoA dehydrogenase (acetoacetyl-CoA) (EC 1.1.1.35), encoded by ((ECMP0210179_RS21640 or ECMP0210179_RS12995) and unknown gene) or (ECMP0210179_RS12995 or ECMP0210179_RS21640).
- 3-Oxohexanoyl-CoA + H+ + NADH <=> (S)-3-Hydroxyhexanoyl-CoA + NAD+ in the cytosol. 3-hydroxyacyl-CoA dehydrogenase (3-oxohexanoyl-CoA) (EC 1.1.1.35), encoded by ((ECMP0210179_RS21640 or ECMP0210179_RS12995) and unknown gene) or (ECMP0210179_RS12995 or ECMP0210179_RS21640).
- 3-Oxooctanoyl-CoA + H+ + NADH <=> (S)-3-Hydroxyoctanoyl-CoA + NAD+ in the cytosol. 3-hydroxyacyl-CoA dehydrogenase (3-oxooctanoyl-CoA) (EC 1.1.1.35), encoded by ((ECMP0210179_RS21640 or ECMP0210179_RS12995) and unknown gene) or (ECMP0210179_RS12995 or ECMP0210179_RS21640).
- (S)-3-Hydroxyoctanoyl-CoA <=> H2O + trans-Oct-2-enoyl-CoA in the cytosol. 3-hydroxyacyl-CoA dehydratase (3-hydroxyoctanoyl-CoA) (EC 4.2.1.17), encoded by ECMP0210179_RS12995 or ECMP0210179_RS21640.
- 3-Oxodecanoyl-CoA + H+ + NADH <=> (S)-3-Hydroxydecanoyl-CoA + NAD+ in the cytosol. 3-hydroxyacyl-CoA dehydrogenase (3-oxodecanoyl-CoA) (EC 1.1.1.35), encoded by ((ECMP0210179_RS12995 or ECMP0210179_RS21640) and unknown gene) or (ECMP0210179_RS12995 or ECMP0210179_RS21640).
- (S)-3-Hydroxydecanoyl-CoA <=> trans-Dec-2-enoyl-CoA + H2O in the cytosol. 3-hydroxyacyl-CoA dehydratase (3-hydroxydecanoyl-CoA) (EC 4.2.1.17), encoded by ECMP0210179_RS12995 or ECMP0210179_RS21640.
- 3-Oxododecanoyl-CoA + H+ + NADH <=> (S)-3-Hydroxydodecanoyl-CoA + NAD+ in the cytosol. 3-hydroxyacyl-CoA dehydrogenase (3-oxododecanoyl-CoA) (EC 1.1.1.35), encoded by ((ECMP0210179_RS21640 or ECMP0210179_RS12995) and unknown gene) or (ECMP0210179_RS12995 or ECMP0210179_RS21640).
- (S)-3-Hydroxydodecanoyl-CoA <=> trans-Dodec-2-enoyl-CoA + H2O in the cytosol. 3-hydroxyacyl-CoA dehydratase (3-hydroxydodecanoyl-CoA) (EC 4.2.1.17), encoded by ECMP0210179_RS12995 or ECMP0210179_RS21640.
- 3-Oxotetradecanoyl-CoA + H+ + NADH <=> (S)-3-Hydroxytetradecanoyl-CoA + NAD+ in the cytosol. 3-hydroxyacyl-CoA dehydrogenase (3-oxotetradecanoyl-CoA) (EC 1.1.1.35), encoded by (unknown gene and (ECMP0210179_RS21640 or ECMP0210179_RS12995)) or (ECMP0210179_RS12995 or ECMP0210179_RS21640).
- (S)-3-Hydroxytetradecanoyl-CoA <=> H2O + trans-Tetradec-2-enoyl-CoA in the cytosol. 3-hydroxyacyl-CoA dehydratase (3-hydroxytetradecanoyl-CoA) (EC 4.2.1.17), encoded by ECMP0210179_RS12995 or ECMP0210179_RS21640.
- 3-oxopalmitoyl-CoA(4-) + H+ + NADH <=> (S)-3-Hydroxyhexadecanoyl-CoA + NAD+ in the cytosol. 3-hydroxyacyl-CoA dehydrogenase (3-oxohexadecanoyl-CoA) (EC 1.1.1.35), encoded by (unknown gene and (ECMP0210179_RS21640 or ECMP0210179_RS12995)) or (ECMP0210179_RS12995 or ECMP0210179_RS21640).
- (S)-3-Hydroxyhexadecanoyl-CoA <=> H2O + trans-Hexadec-2-enoyl-CoA in the cytosol. 3-hydroxyacyl-CoA dehydratase (3-hydroxyhexadecanoyl-CoA) (EC 4.2.1.17), encoded by ECMP0210179_RS21640 or ECMP0210179_RS12995.
- (3S)-3-Hydroxyadipyl-CoA + NAD+ => H+ + NADH + 3-Oxoadipyl-CoA in the cytosol. 3-hydroxyadipyl-CoA dehydrogenase (NADH) (EC 1.1.1.35), encoded by (unknown gene and (ECMP0210179_RS21640 or ECMP0210179_RS12995)) or (ECMP0210179_RS12995 or ECMP0210179_RS21640).
- docosanoylcoa + H2O <=> CoA + Behenic acid + H+ in the cytosol. Palmitoyl Coenzyme A Hydrolase, encoded by ECMP0210179_RS12030 or ECMP0210179_RS02050.
- H2O + tetracosanoyl-CoA (n-C24:0CoA) <=> CoA + H+ + lignocerate in the cytosol. Palmitoyl Coenzyme A Hydrolase (EC 3.1.2.2), encoded by ECMP0210179_RS12030 or ECMP0210179_RS02050.
- H2O + nervonyl coenzyme A <=> CoA + H+ + nervonate in the cytosol. RE3237, encoded by ECMP0210179_RS12030 or ECMP0210179_RS02050.
- 11-cis-eicosenoyl-CoA + H2O <=> Eicosenoic acid + CoA + H+ in the cytosol. RE3238, encoded by ECMP0210179_RS02050 or ECMP0210179_RS12030.
- cis-13-docosenoyl-CoA + H2O <=> CoA + docosenoic acid (C22:1) + H+ in the cytosol. RE3239, encoded by ECMP0210179_RS02050 or ECMP0210179_RS12030.

Subsystem: Fatty acid synthesis